Glycine, serine and threonine metabolism - Bacillus sp. R45
KEGG pathway bacx00260
Organism: Bacillus sp. R45 (Prokaryotes > Bacteria > Bacilli > Bacillus)
Genes are placed on KEGG's reference pathway by orthology. The organism may not use every step.
Only part of this genome's gene assignments is listed here.
Class: Metabolism > Amino acid metabolism

Glycine cleavage system (module M00621, partly present):
(1) Glycine + Lipoylprotein => [Protein]-S8-aminomethyldihydrolipoyllysine + CO2. Reaction R03425.
(2) [Protein]-S8-aminomethyldihydrolipoyllysine + Tetrahydrofolate <=> Dihydrolipoylprotein + 5,10-Methylenetetrahydrofolate + Ammonia (R04125, EC 2.1.2.10). Catalysed by glycine cleavage system T protein (aminomethyltransferase): gcvT (L3V45_12010).
(3) Dihydrolipoylprotein => Lipoylprotein. Dihydrolipoylprotein + NAD+ <=> Lipoylprotein + NADH + H+ (R03815, EC 1.8.1.4). Catalysed by dihydrolipoyl dehydrogenase: lpdA (L3V45_07225), lpdA (L3V45_11730).
(4) From the substrate of step 2: Glycine + Tetrahydrofolate => Ammonia + 5,10-Methylenetetrahydrofolate. Glycine + Tetrahydrofolate + NAD+ <=> 5,10-Methylenetetrahydrofolate + Ammonia + CO2 + NADH + H+ (R01221, EC 1.4.1.27). Catalysed by dihydrolipoyl dehydrogenase: lpdA; glycine cleavage system T protein (aminomethyltransferase): gcvT.

Further reactions:
4-Phospho-L-aspartate => L-Aspartate 4-semialdehyde. L-Aspartate 4-semialdehyde + Orthophosphate + NADP+ <=> 4-Phospho-L-aspartate + NADPH + H+ (R02291, EC 1.2.1.11). Catalysed by aspartate-semialdehyde dehydrogenase: asd (L3V45_08285).
L-Homoserine => O-Phospho-L-homoserine. ATP + L-Homoserine <=> ADP + O-Phospho-L-homoserine (R01771, EC 2.7.1.39). Catalysed by homoserine kinase: thrB (L3V45_15200).
L-Serine => Pyruvate. L-Serine <=> Pyruvate + Ammonia (R00220, EC 4.3.1.19). Catalysed by threonine dehydratase: ilvA (L3V45_10190).
3-Phosphonooxypyruvate <=> O-Phospho-L-serine. O-Phospho-L-serine + 2-Oxoglutarate <=> 3-Phosphonooxypyruvate + L-Glutamate (R04173, EC 2.6.1.52). Catalysed by phosphoserine aminotransferase: serC (L3V45_05030).
L-Threonine => 2-Oxobutanoate. L-Threonine <=> 2-Oxobutanoate + Ammonia (R00996, EC 4.3.1.19). Catalysed by threonine dehydratase: ilvA.
